One subsystem of BT (cumbof/muODE), a genome-scale metabolic model of an organism or community that the file does not name: 8 reactions and 1 gene.

- ATP + NAD → H+ + ADP + NADP in the cytosol. ATP:NAD+ 2'-phosphotransferase (EC 2.7.1.23), encoded by CP092641_1_1812. KEGG R00104; MetaNetX MNXR101882.
- NAD + NADPH ⇌ NADH + NADP in the cytosol. NADPH:NAD+ oxidoreductase (B-specific) (EC 7.1.1.1), no gene assigned. KEGG R00112; MetaNetX MNXR101898.
- NADH [cytosol] + NADP [cytosol] + 2 H+ [extracellular space] → 2 H+ [cytosol] + NAD [cytosol] + NADPH [cytosol]. NAD(P) transhydrogenase (periplasm) (EC 7.1.1.1), no gene assigned.
- NAD + GTP → H+ + NADP + GDP in the cytosol. NAD kinase (GTP) (EC 2.7.1.23), encoded by CP092641_1_1812.
- NAD + dATP → H+ + NADP + dADP in the cytosol. NAD kinase (dATP) (EC 2.7.1.23), encoded by CP092641_1_1812.
- NAD + dGTP → H+ + NADP + dGDP in the cytosol. NAD kinase (dGTP) (EC 2.7.1.23), encoded by CP092641_1_1812.
- NAD + dCTP → H+ + NADP + dCDP in the cytosol. NAD kinase (dCTP) (EC 2.7.1.23), encoded by CP092641_1_1812.
- NAD + TTP → H+ + NADP + dTDP in the cytosol. NAD kinase (dTTP) (EC 2.7.1.23), encoded by CP092641_1_1812.

Subsystem: NAD phosphorylation and transhydrogenation